ecModel_batch (SysBioChalmers/EnzymeConstrained_humanModels): Glycolysis / Gluconeogenesis
Organism: Homo sapiens
115 reactions and 52 genes.

reaction | equation | compartment | EC | gene rule | PMID
(arm) | ethanol + NAD+ → pmet_HMR_3905 | cytosol | - | ADHFE1 or PTGR3 or ADH5 | -
(No1) | pmet_HMR_3905 [cytosol] + 0.0064977 prot_Q8IWW8 [extracellular] → acetaldehyde [cytosol] + H+ [cytosol] + NADH [cytosol] | several | - | ADHFE1 | -
(arm) | acetaldehyde + H2O + NADP+ → pmet_HMR_4283 | cytosol | - | ALDH3B1 or ALDH1A3 | -
(No1) | pmet_HMR_4283 [cytosol] + 7.1592e-06 prot_P43353 [extracellular] → acetate [cytosol] + 2 H+ [cytosol] + NADPH [cytosol] | several | - | ALDH3B1 | -
(No1) | acetate [cytosol] + ATP [cytosol] + CoA [cytosol] + 2.9551e-08 prot_Q9NR19 [extracellular] → acetyl-CoA [cytosol] + AMP [cytosol] + PPi [cytosol] | several | - | ACSS2 | -
(No1) | acetate [cytosol] + ATP [cytosol] + H+ [cytosol] + 2.9551e-08 prot_Q9NR19 [extracellular] → acetyl adenylate [cytosol] + PPi [cytosol] | several | - | ACSS2 | -
(No1) | acetyl adenylate [cytosol] + CoA [cytosol] + 1.917e-06 prot_Q9NR19 [extracellular] → acetyl-CoA [cytosol] + AMP [cytosol] + H+ [cytosol] | several | - | ACSS2 | -
(No2) | pmet_HMR_4283 [cytosol] + 7.1592e-06 prot_P47895 [extracellular] → acetate [cytosol] + 2 H+ [cytosol] + NADPH [cytosol] | several | - | ALDH1A3 | -
(No2) | pmet_HMR_3905 [cytosol] + 0.00057249 prot_Q8N4Q0 [extracellular] → acetaldehyde [cytosol] + H+ [cytosol] + NADH [cytosol] | several | - | PTGR3 | -
(No3) | pmet_HMR_3905 [cytosol] + 1.5288e-07 prot_P11766 [extracellular] → acetaldehyde [cytosol] + H+ [cytosol] + NADH [cytosol] | several | - | ADH5 | -
(No1) | ethanol [cytosol] + NADP+ [cytosol] + 2.0839e-07 prot_P14550 [extracellular] → acetaldehyde [cytosol] + H+ [cytosol] + NADPH [cytosol] | several | - | AKR1A1 | -
(arm) | acetaldehyde + H2O + NAD+ → pmet_HMR_8357 | mitochondria | - | ALDH3A2 or ALDH2 or ALDH1B1 or ALDH9A1 or ALDH7A1 | -
(No1) | pmet_HMR_8357 [mitochondria] + 1.41e-05 prot_P51648 [extracellular] → acetate [mitochondria] + 2 H+ [mitochondria] + NADH [mitochondria] | several | - | ALDH3A2 | -
(arm) | acetate + ATP + CoA → pmet_HMR_4099 | mitochondria | - | ACSS3 or ACSS1 | -
(No1) | pmet_HMR_4099 [mitochondria] + 2.9551e-08 prot_Q9H6R3 [extracellular] → acetyl-CoA [mitochondria] + AMP [mitochondria] + PPi [mitochondria] | several | - | ACSS3 | -
(No2) | pmet_HMR_4099 [mitochondria] + 2.9551e-08 prot_Q9NUB1 [extracellular] → acetyl-CoA [mitochondria] + AMP [mitochondria] + PPi [mitochondria] | several | - | ACSS1 | -
(No2) | pmet_HMR_8357 [mitochondria] + 1.41e-05 prot_P05091 [extracellular] → acetate [mitochondria] + 2 H+ [mitochondria] + NADH [mitochondria] | several | - | ALDH2 | -
(No3) | pmet_HMR_8357 [mitochondria] + 1.41e-05 prot_P30837 [extracellular] → acetate [mitochondria] + 2 H+ [mitochondria] + NADH [mitochondria] | several | - | ALDH1B1 | -
(No4) | pmet_HMR_8357 [mitochondria] + 1.41e-05 prot_P49189 [extracellular] → acetate [mitochondria] + 2 H+ [mitochondria] + NADH [mitochondria] | several | - | ALDH9A1 | -
(No5) | pmet_HMR_8357 [mitochondria] + 1.41e-05 prot_P49419 [extracellular] → acetate [mitochondria] + 2 H+ [mitochondria] + NADH [mitochondria] | several | - | ALDH7A1 | -
(No1) | H2O [cytosol] + methylglyoxal [cytosol] + NADP+ [cytosol] + 0.00057249 prot_Q8N4Q0 [extracellular] → 2 H+ [cytosol] + NADPH [cytosol] + pyruvate [cytosol] | several | - | PTGR3 | -
(arm) | H+ + NADH + pyruvate → pmet_HMR_4388 | cytosol | - | LDHB or LDHA or UEVLD | -
(No1) | 1.0046e-06 prot_P07195 [extracellular] + pmet_HMR_4388 [cytosol] → L-lactate [cytosol] + NAD+ [cytosol] | several | - | LDHB | -
(reversible) (arm) | L-lactate + NAD+ → pmet_HMR_4388_REV | cytosol | - | LDHB or LDHA or UEVLD | -
(reversible) (No1) | 4.6296e-06 prot_P07195 [extracellular] + pmet_HMR_4388_REV [cytosol] → H+ [cytosol] + NADH [cytosol] + pyruvate [cytosol] | several | - | LDHB | -
(reversible) (No2) | 4.6296e-06 prot_P00338 [extracellular] + pmet_HMR_4388_REV [cytosol] → H+ [cytosol] + NADH [cytosol] + pyruvate [cytosol] | several | - | LDHA | -
(reversible) (No3) | 4.6296e-06 prot_Q8IX04 [extracellular] + pmet_HMR_4388_REV [cytosol] → H+ [cytosol] + NADH [cytosol] + pyruvate [cytosol] | several | - | UEVLD | -
(No2) | 1.0046e-06 prot_P00338 [extracellular] + pmet_HMR_4388 [cytosol] → L-lactate [cytosol] + NAD+ [cytosol] | several | - | LDHA | -
(No3) | 1.0046e-06 prot_Q8IX04 [extracellular] + pmet_HMR_4388 [cytosol] → L-lactate [cytosol] + NAD+ [cytosol] | several | - | UEVLD | -
(No1) | glucose-6-phosphate [endoplasmic reticulum] + H2O [endoplasmic reticulum] + 2.989e-06 prot_Q9BUM1 [extracellular] → glucose [endoplasmic reticulum] + Pi [endoplasmic reticulum] | several | - | G6PC3 | -
(No1) | H+ [mitochondria] + lipoamide [mitochondria] + pyruvate [mitochondria] + 3.9739e-06 prot_P08559 [extracellular] + 3.9739e-06 prot_P11177 [extracellular] → CO2 [mitochondria] + S-acetyldihydrolipoamide [mitochondria] | several | - | PDHA1 and PDHB | -
(No1) | CoA [mitochondria] + S-acetyldihydrolipoamide [mitochondria] + 3.0899e-07 prot_P08559 [extracellular] + 3.0899e-07 prot_P11177 [extracellular] + 3.0899e-07 prot_P09622 [extracellular] + 3.0899e-07 prot_P10515 [extracellular] → acetyl-CoA [mitochondria] + dihydrolipoamide [mitochondria] | several | - | DLD and PDHA1 and DLAT and PDHB | -
(No1) | ethanol [peroxisome] + H2O2 [peroxisome] + 1.2801e-09 prot_P04040 [extracellular] → acetaldehyde [peroxisome] + 2 H2O [peroxisome] | several | - | CAT | -
Glycerol-3-Phosphate Dehydrogenase (FAD), Mitochondrial (No1) | FAD [mitochondria] + sn-glycerol-3-phosphate [cytosol] + 8.3417e-06 prot_P43304 [extracellular] → DHAP [cytosol] + FADH2 [mitochondria] | several | - | GPD2 | -
(No1) | DHAP [cytosol] + erythrose-4-phosphate [cytosol] + 4.6529e-06 prot_P04075 [extracellular] → sedoheptulose-1,7-bisphosphate [cytosol] | several | - | ALDOA | -
(No1) | DHAP [cytosol] + GAP [cytosol] + 4.6529e-06 prot_P04075 [extracellular] → fructose-1,6-bisphosphate [cytosol] | several | - | ALDOA | -
(reversible) (No1) | fructose-1,6-bisphosphate [cytosol] + 4.6529e-06 prot_P04075 [extracellular] → DHAP [cytosol] + GAP [cytosol] | several | - | ALDOA | -
(No1) | DHAP [cytosol] + 2.9064e-08 prot_P60174 [extracellular] → GAP [cytosol] | several | - | TPI1 | -
(reversible) (No1) | GAP [cytosol] + NAD+ [cytosol] + Pi [cytosol] + 1.3959e-06 prot_P04406 [extracellular] → 1,3-bisphospho-D-glycerate [cytosol] + H+ [cytosol] + NADH [cytosol] | several | - | GAPDH | -
(arm) | 1,3-bisphospho-D-glycerate + ADP → pmet_HMR_4368 | cytosol | - | PGK1 or MIA3 | -
(No1) | pmet_HMR_4368 [cytosol] + 1.055e-07 prot_P00558 [extracellular] → 3-phospho-D-glycerate [cytosol] + ATP [cytosol] | several | - | PGK1 | -
(reversible) (arm) | 3-phospho-D-glycerate → pmet_HMR_4365_REV | cytosol | - | PGAM1 or BPGM | -
(reversible) (No1) | 5.2411e-07 prot_P18669 [extracellular] + pmet_HMR_4365_REV [cytosol] → 2-phospho-D-glycerate [cytosol] | several | - | PGAM1 | -
(arm) | 2-phospho-D-glycerate → pmet_HMR_4363 | cytosol | - | ENO1 or ENO3 or ENO2 | -
(No1) | pmet_HMR_4363 [cytosol] + 3.4008e-06 prot_P06733 [extracellular] → H2O [cytosol] + PEP [cytosol] | several | - | ENO1 | -
(arm) | ADP + H+ + PEP → pmet_HMR_4358 | cytosol | - | PKM or TMEM54 or HCN3 | -
(No1) | pmet_HMR_4358 [cytosol] + 5.8357e-06 prot_P14618 [extracellular] → ATP [cytosol] + pyruvate [cytosol] | several | - | PKM | -
(No2) | pmet_HMR_4358 [cytosol] + 5.8357e-06 prot_Q969K7 [extracellular] → ATP [cytosol] + pyruvate [cytosol] | several | - | TMEM54 | -
(No3) | pmet_HMR_4358 [cytosol] + 5.8357e-06 prot_Q9P1Z3 [extracellular] → ATP [cytosol] + pyruvate [cytosol] | several | - | HCN3 | -
(reversible) (arm) | H2O + PEP → pmet_HMR_4363_REV | cytosol | - | ENO1 or ENO3 or ENO2 | -
(reversible) (No1) | 3.4008e-06 prot_P06733 [extracellular] + pmet_HMR_4363_REV [cytosol] → 2-phospho-D-glycerate [cytosol] | several | - | ENO1 | -
(arm) | 2-phospho-D-glycerate → pmet_HMR_4365 | cytosol | - | PGAM1 or BPGM | -
(No1) | pmet_HMR_4365 [cytosol] + 0.075075 prot_P18669 [extracellular] → 3-phospho-D-glycerate [cytosol] | several | - | PGAM1 | -
(reversible) (arm) | 3-phospho-D-glycerate + ATP → pmet_HMR_4368_REV | cytosol | - | PGK1 or MIA3 | -
(reversible) (No1) | 3.3347e-07 prot_P00558 [extracellular] + pmet_HMR_4368_REV [cytosol] → 1,3-bisphospho-D-glycerate [cytosol] + ADP [cytosol] | several | - | PGK1 | -
(arm) | 1,3-bisphospho-D-glycerate + H2O → pmet_HMR_4370 | cytosol | - | ACYP1 or ACYP2 | -
(No1) | pmet_HMR_4370 [cytosol] + 1.9562e-07 prot_P07311 [extracellular] → 3-phospho-D-glycerate [cytosol] + H+ [cytosol] + Pi [cytosol] | several | - | ACYP1 | -
(No2) | pmet_HMR_4370 [cytosol] + 1.9562e-07 prot_P14621 [extracellular] → 3-phospho-D-glycerate [cytosol] + H+ [cytosol] + Pi [cytosol] | several | - | ACYP2 | -
(arm) | 1,3-bisphospho-D-glycerate → pmet_HMR_4371 | cytosol | - | PGAM1 or BPGM | -
(No1) | 0.075075 prot_P18669 [extracellular] + pmet_HMR_4371 [cytosol] → 2,3-bisphospho-D-glycerate [cytosol] + H+ [cytosol] | several | - | PGAM1 | -
(No1) | 2,3-bisphospho-D-glycerate [cytosol] + H2O [cytosol] + 0.075075 prot_P07738 [extracellular] → 3-phospho-D-glycerate [cytosol] + Pi [cytosol] | several | - | BPGM | -
(No2) | 0.075075 prot_P07738 [extracellular] + pmet_HMR_4371 [cytosol] → 2,3-bisphospho-D-glycerate [cytosol] + H+ [cytosol] | several | - | BPGM | -
(No1) | 1,3-bisphospho-D-glycerate [cytosol] + H+ [cytosol] + NADH [cytosol] + 3.7742e-06 prot_P04406 [extracellular] → GAP [cytosol] + NAD+ [cytosol] + Pi [cytosol] | several | - | GAPDH | -
(reversible) (No1) | GAP [cytosol] + 2.9064e-08 prot_P60174 [extracellular] → DHAP [cytosol] | several | - | TPI1 | -
(reversible) (No2) | 3.3347e-07 prot_Q5JRA6 [extracellular] + pmet_HMR_4368_REV [cytosol] → 1,3-bisphospho-D-glycerate [cytosol] + ADP [cytosol] | several | - | MIA3 | -
(No2) | pmet_HMR_4365 [cytosol] + 0.075075 prot_P07738 [extracellular] → 3-phospho-D-glycerate [cytosol] | several | - | BPGM | -
(reversible) (No2) | 3.4008e-06 prot_P13929 [extracellular] + pmet_HMR_4363_REV [cytosol] → 2-phospho-D-glycerate [cytosol] | several | - | ENO3 | -
(reversible) (No3) | 3.4008e-06 prot_P09104 [extracellular] + pmet_HMR_4363_REV [cytosol] → 2-phospho-D-glycerate [cytosol] | several | - | ENO2 | -
(No2) | pmet_HMR_4363 [cytosol] + 3.4008e-06 prot_P13929 [extracellular] → H2O [cytosol] + PEP [cytosol] | several | - | ENO3 | -
(No3) | pmet_HMR_4363 [cytosol] + 3.4008e-06 prot_P09104 [extracellular] → H2O [cytosol] + PEP [cytosol] | several | - | ENO2 | -
(reversible) (No2) | 5.2411e-07 prot_P07738 [extracellular] + pmet_HMR_4365_REV [cytosol] → 2-phospho-D-glycerate [cytosol] | several | - | BPGM | -
(No2) | pmet_HMR_4368 [cytosol] + 1.055e-07 prot_Q5JRA6 [extracellular] → 3-phospho-D-glycerate [cytosol] + ATP [cytosol] | several | - | MIA3 | -
(arm) | H+ + NADH + pyruvate → pmet_HMR_4281 | peroxisome | - | LDHB or LDHA or UEVLD | -
(No1) | pmet_HMR_4281 [peroxisome] + 1.0046e-06 prot_P07195 [extracellular] → L-lactate [peroxisome] + NAD+ [peroxisome] | several | - | LDHB | -
(reversible) (arm) | L-lactate + NAD+ → pmet_HMR_4281_REV | peroxisome | - | LDHB or LDHA or UEVLD | -
(reversible) (No1) | 4.6296e-06 prot_P07195 [extracellular] + pmet_HMR_4281_REV [peroxisome] → H+ [peroxisome] + NADH [peroxisome] + pyruvate [peroxisome] | several | - | LDHB | -
(reversible) (No2) | 4.6296e-06 prot_P00338 [extracellular] + pmet_HMR_4281_REV [peroxisome] → H+ [peroxisome] + NADH [peroxisome] + pyruvate [peroxisome] | several | - | LDHA | -
(reversible) (No3) | 4.6296e-06 prot_Q8IX04 [extracellular] + pmet_HMR_4281_REV [peroxisome] → H+ [peroxisome] + NADH [peroxisome] + pyruvate [peroxisome] | several | - | UEVLD | -
(No2) | pmet_HMR_4281 [peroxisome] + 1.0046e-06 prot_P00338 [extracellular] → L-lactate [peroxisome] + NAD+ [peroxisome] | several | - | LDHA | -
(No3) | pmet_HMR_4281 [peroxisome] + 1.0046e-06 prot_Q8IX04 [extracellular] → L-lactate [peroxisome] + NAD+ [peroxisome] | several | - | UEVLD | -
(arm) | ATP + fructose-6-phosphate → pmet_HMR_4379 | cytosol | - | PFKP or PFKL or PFKM | -
(No1) | pmet_HMR_4379 [cytosol] + 7.7809e-07 prot_Q01813 [extracellular] → ADP [cytosol] + fructose-1,6-bisphosphate [cytosol] + H+ [cytosol] | several | - | PFKP | -
(No2) | pmet_HMR_4379 [cytosol] + 7.7809e-07 prot_P17858 [extracellular] → ADP [cytosol] + fructose-1,6-bisphosphate [cytosol] + H+ [cytosol] | several | - | PFKL | -
(No3) | pmet_HMR_4379 [cytosol] + 7.7809e-07 prot_P08237 [extracellular] → ADP [cytosol] + fructose-1,6-bisphosphate [cytosol] + H+ [cytosol] | several | - | PFKM | -
(arm) | fructose-6-phosphate + UTP → pmet_HMR_4301 | cytosol | - | PFKP or PFKL or PFKM or CFAP410 | -
(No1) | 7.7809e-07 prot_Q01813 [extracellular] + pmet_HMR_4301 [cytosol] → fructose-1,6-bisphosphate [cytosol] + H+ [cytosol] + UDP [cytosol] | several | - | PFKP | -
(No2) | 7.7809e-07 prot_P17858 [extracellular] + pmet_HMR_4301 [cytosol] → fructose-1,6-bisphosphate [cytosol] + H+ [cytosol] + UDP [cytosol] | several | - | PFKL | -
(No3) | 7.7809e-07 prot_P08237 [extracellular] + pmet_HMR_4301 [cytosol] → fructose-1,6-bisphosphate [cytosol] + H+ [cytosol] + UDP [cytosol] | several | - | PFKM | -
(No4) | pmet_HMR_4301 [cytosol] + 7.7809e-07 prot_O43822 [extracellular] → fructose-1,6-bisphosphate [cytosol] + H+ [cytosol] + UDP [cytosol] | several | - | CFAP410 | -
(No1) | fructose-6-phosphate [cytosol] + 8.3417e-08 prot_P06744 [extracellular] → glucose-6-phosphate [cytosol] | several | - | GPI | -
(reversible) (No1) | glucose-6-phosphate [cytosol] + 8.3417e-08 prot_P06744 [extracellular] → fructose-6-phosphate [cytosol] | several | - | GPI | -
(reversible) (No1) | fructose-6-phosphate [cytosol] + 8.3417e-08 prot_P06744 [extracellular] → beta-D-glucose-6-phosphate [cytosol] | several | - | GPI | -
(No1) | beta-D-glucose-6-phosphate [cytosol] + 8.3417e-08 prot_P06744 [extracellular] → glucose-6-phosphate [cytosol] | several | - | GPI | -
(reversible) (arm) | glucose-6-phosphate → pmet_HMR_4396_REV | cytosol | - | PGM1 or PGM5 or PGM2 | -
(reversible) (No1) | 1.6751e-07 prot_P36871 [extracellular] + pmet_HMR_4396_REV [cytosol] → glucose-1-phosphate [cytosol] | several | - | PGM1 | -
(arm) | glucose-1-phosphate → pmet_HMR_4396 | cytosol | - | PGM1 or PGM5 or PGM2 | -
(No1) | pmet_HMR_4396 [cytosol] + 1.6751e-07 prot_P36871 [extracellular] → glucose-6-phosphate [cytosol] | several | - | PGM1 | -
(reversible) (No1) | glucose-6-phosphate [cytosol] + 8.3417e-08 prot_P06744 [extracellular] → beta-D-glucose-6-phosphate [cytosol] | several | - | GPI | -
(No1) | beta-D-glucose-6-phosphate [cytosol] + 8.3417e-08 prot_P06744 [extracellular] → fructose-6-phosphate [cytosol] | several | - | GPI | -
(No2) | pmet_HMR_4396 [cytosol] + 1.6751e-07 prot_Q15124 [extracellular] → glucose-6-phosphate [cytosol] | several | - | PGM5 | -
(No3) | pmet_HMR_4396 [cytosol] + 1.6751e-07 prot_Q96G03 [extracellular] → glucose-6-phosphate [cytosol] | several | - | PGM2 | -
(reversible) (No2) | 1.6751e-07 prot_Q15124 [extracellular] + pmet_HMR_4396_REV [cytosol] → glucose-1-phosphate [cytosol] | several | - | PGM5 | -
(reversible) (No3) | 1.6751e-07 prot_Q96G03 [extracellular] + pmet_HMR_4396_REV [cytosol] → glucose-1-phosphate [cytosol] | several | - | PGM2 | -
(arm) | ATP + glucose → pmet_HMR_4394 | cytosol | - | HKDC1 or HK1 or ADPGK or HK2 | -
(No1) | pmet_HMR_4394 [cytosol] + 4.4587e-06 prot_Q2TB90 [extracellular] → ADP [cytosol] + glucose-6-phosphate [cytosol] + H+ [cytosol] | several | - | HKDC1 | -
(No2) | pmet_HMR_4394 [cytosol] + 4.4587e-06 prot_P19367 [extracellular] → ADP [cytosol] + glucose-6-phosphate [cytosol] + H+ [cytosol] | several | - | HK1 | -
(No3) | pmet_HMR_4394 [cytosol] + 2.3946e-06 prot_Q9BRR6 [extracellular] → ADP [cytosol] + glucose-6-phosphate [cytosol] + H+ [cytosol] | several | - | ADPGK | -
(No4) | pmet_HMR_4394 [cytosol] + 4.4587e-06 prot_P52789 [extracellular] → ADP [cytosol] + glucose-6-phosphate [cytosol] + H+ [cytosol] | several | - | HK2 | -
(No1) | beta-D-glucose [cytosol] + 2.3148e-08 prot_Q96C23 [extracellular] → glucose [cytosol] | several | - | GALM | -
(reversible) (No1) | glucose [cytosol] + 2.3148e-08 prot_Q96C23 [extracellular] → beta-D-glucose [cytosol] | several | - | GALM | -
(arm) | ATP + beta-D-glucose → pmet_HMR_7746 | cytosol | - | HKDC1 or HK1 or HK2 | -
(No1) | 4.4587e-06 prot_Q2TB90 [extracellular] + pmet_HMR_7746 [cytosol] → ADP [cytosol] + beta-D-glucose-6-phosphate [cytosol] + H+ [cytosol] | several | - | HKDC1 | -
(No2) | 4.4587e-06 prot_P19367 [extracellular] + pmet_HMR_7746 [cytosol] → ADP [cytosol] + beta-D-glucose-6-phosphate [cytosol] + H+ [cytosol] | several | - | HK1 | -
(No3) | 4.4587e-06 prot_P52789 [extracellular] + pmet_HMR_7746 [cytosol] → ADP [cytosol] + beta-D-glucose-6-phosphate [cytosol] + H+ [cytosol] | several | - | HK2 | -
(No1) | ADP [cytosol] + beta-D-glucose [cytosol] + 2.3946e-06 prot_Q9BRR6 [extracellular] → AMP [cytosol] + beta-D-glucose-6-phosphate [cytosol] + H+ [cytosol] | several | - | ADPGK | -